# Cardiolipin Biosynthesis CL(i-13:0/i-21:0/i-20:0/i-17:0) (SMP0060106, PW061053)

Organism: Homo sapiens
Category: Disease

## Description
Cardiolipin (CL) is an important component of the inner mitochondrial membrane where it constitutes about 20% of the total lipid composition. It is essential for the optimal function of numerous enzymes that are involved in mitochondrial energy metabolism. (Wikipedia) Cardiolipin biosynthesis occurs mainly in the mitochondria, but there also exists an alternative synthesis route for CDP-diacylglycerol that takes place in the endoplasmic reticulum. This second route may supplement this pathway. All membrane-localized enzymes are coloured dark green in the image. First, dihydroxyacetone phosphate (or glycerone phosphate) from glycolysis is used by the cytosolic enzyme glycerol-3-phosphate dehydrogenase [NAD(+)] to synthesize sn-glycerol 3-phosphate. Second, the mitochondrial outer membrane enzyme glycerol-3-phosphate acyltransferase esterifies an acyl-group to the sn-1 position of sn-glycerol 3-phosphate to form 1-acyl-sn-glycerol 3-phosphate (lysophosphatidic acid or LPA). Third, the enzyme 1-acyl-sn-glycerol-3-phosphate acyltransferase converts LPA into phosphatidic acid (PA or 1,2-diacyl-sn-glycerol 3-phosphate) by esterifying an acyl-group to the sn-2 position of the glycerol backbone. PA is then transferred to the inner mitochondrial membrane to continue cardiolipin synthesis. Fourth, magnesium-dependent phosphatidate cytidylyltransferase catalyzes the conversion of PA into CDP-diacylglycerol. Fifth, CDP-diacylglycerol--glycerol-3-phosphate 3-phosphatidyltransferase synthesizes phosphatidylglycerophosphate (PGP). Sixth, phosphatidylglycerophosphatase and protein-tyrosine phosphatase dephosphorylates PGP to form phosphatidylglycerol (PG). Last, cardiolipin synthase catalyzes the synthesis of cardiolipin by transferring a phosphatidyl group from a second CDP-diacylglycerol to PG. It requires a divalent metal cation cofactor. Newly synthesized cardiolipins undergo remodeling, a process carried out by the enzyme tafazzin. A mutated tafazzin gene disrupts this post-synthetic remodeling and causes Barth syndrome (BTHS), an X-linked human disease (PMID: 16973164). BTHS patients seem to lack acyl specificity and consequently, many potential cardiolipin species can exist (PMID: 16226238).

## Proteins
Phosphatidate cytidylyltransferase 2 (CDS2, O95674); Cardiolipin synthase (CRLS1, Q9UJA2); CDP-diacylglycerol--glycerol-3-phosphate 3-phosphatidyltransferase, mitochondrial (PGS1, Q32NB8); Glycerol-3-phosphate acyltransferase 1, mitochondrial (GPAM, Q9HCL2); Glycerol-3-phosphate dehydrogenase [NAD(+)], cytoplasmic (GPD1, P21695); Phosphatidylglycerophosphatase and protein-tyrosine phosphatase 1 (PTPMT1, Q8WUK0); 1-acyl-sn-glycerol-3-phosphate acyltransferase epsilon (AGPAT5, Q9NUQ2)

## Metabolites
CDP-DG(i-13:0/i-21:0); CDP-DG(i-20:0/i-17:0); CL(i-13:0/i-21:0/i-20:0/i-17:0); Coenzyme A; Cytidine monophosphate; Cytidine triphosphate; Dihydroxyacetone phosphate; Glycerol 3-phosphate; Hydrogen Ion; Isoheneicosanoyl-CoA; Isotridecanoyl-CoA; LPA(i-13:0/0:0); NAD; NADH; PA(i-13:0/i-21:0); PG(i-13:0/i-21:0); PGP(i-13:0/i-21:0); Phosphate; Pyrophosphate; Water

## Reactions and transport
1. NADH + Dihydroxyacetone phosphate + Hydrogen Ion => NAD + Glycerol 3-phosphate; catalyst: Glycerol-3-phosphate dehydrogenase [NAD(+)], cytoplasmic (GPD1)
2. Isotridecanoyl-CoA + Glycerol 3-phosphate => Coenzyme A + LPA(i-13:0/0:0); catalyst: Glycerol-3-phosphate acyltransferase 1, mitochondrial (GPAM)
3. LPA(i-13:0/0:0) + Isoheneicosanoyl-CoA => Coenzyme A + PA(i-13:0/i-21:0); catalyst: 1-acyl-sn-glycerol-3-phosphate acyltransferase epsilon (AGPAT5)
4. Cytidine triphosphate + PA(i-13:0/i-21:0) => CDP-DG(i-13:0/i-21:0) + Pyrophosphate; catalyst: Phosphatidate cytidylyltransferase 2 (CDS2); EC 2.7.7.41
5. CDP-DG(i-13:0/i-21:0) + Glycerol 3-phosphate => Cytidine monophosphate + PGP(i-13:0/i-21:0); catalyst: CDP-diacylglycerol--glycerol-3-phosphate 3-phosphatidyltransferase, mitochondrial (PGS1); EC 2.7.8.5
6. PGP(i-13:0/i-21:0) + Water => PG(i-13:0/i-21:0) + Phosphate; catalyst: Phosphatidylglycerophosphatase and protein-tyrosine phosphatase 1 (PTPMT1)
7. PG(i-13:0/i-21:0) + CDP-DG(i-20:0/i-17:0) => Cytidine monophosphate + CL(i-13:0/i-21:0/i-20:0/i-17:0); catalyst: Cardiolipin synthase (CRLS1)

## Linked pathways
Glycolysis via Dihydroxyacetone phosphate

## References
PMID 16678169, PMID 21173190, PMID 22409430, PMID 18238778, PMID 16460752, PMID 24549054, PMID 7772607, PMID 14702039, PMID 17974005